One subsystem of RBA model of The Consensus Genome-Scale Metabolic Model of Yeast (SchubertP/DeleteriousGenes), a genome-scale metabolic model of Saccharomyces cerevisiae S288C: 36 reactions and 6 genes.

1. Putative aryl-alcohol dehydrogenase AAD3 (EC 1.1.1.-) (iso1)
   NAD + 3-methylbenzyl alcohol + rev efficiency 3MBZALDH_iso1_enzyme ⇌ H+ + NADH + 3-methylbenzaldehyde + fwd efficiency 3MBZALDH_iso1_enzyme  (cytoplasm)
   Genes: AAD3
   KEGG R05347; MetaNetX MNXR94914

2. Putative aryl-alcohol dehydrogenase AAD3 (EC 1.1.1.-) (iso2)
   NAD + 3-methylbenzyl alcohol + rev efficiency 3MBZALDH_iso2_enzyme ⇌ H+ + NADH + 3-methylbenzaldehyde + fwd efficiency 3MBZALDH_iso2_enzyme  (cytoplasm)
   Genes: AAD4
   KEGG R05347; MetaNetX MNXR94914

3. Putative aryl-alcohol dehydrogenase AAD3 (EC 1.1.1.-) (iso3)
   NAD + 3-methylbenzyl alcohol + rev efficiency 3MBZALDH_iso3_enzyme ⇌ H+ + NADH + 3-methylbenzaldehyde + fwd efficiency 3MBZALDH_iso3_enzyme  (cytoplasm)
   Genes: AAD10
   KEGG R05347; MetaNetX MNXR94914

4. Putative aryl-alcohol dehydrogenase AAD3 (EC 1.1.1.-) (iso4)
   NAD + 3-methylbenzyl alcohol + rev efficiency 3MBZALDH_iso4_enzyme ⇌ H+ + NADH + 3-methylbenzaldehyde + fwd efficiency 3MBZALDH_iso4_enzyme  (cytoplasm)
   Genes: AAD14
   KEGG R05347; MetaNetX MNXR94914

5. Putative aryl-alcohol dehydrogenase AAD3 (EC 1.1.1.-) (iso5)
   NAD + 3-methylbenzyl alcohol + rev efficiency 3MBZALDH_iso5_enzyme ⇌ H+ + NADH + 3-methylbenzaldehyde + fwd efficiency 3MBZALDH_iso5_enzyme  (cytoplasm)
   Genes: AAD15
   KEGG R05347; MetaNetX MNXR94914

6. Putative aryl-alcohol dehydrogenase AAD3 (EC 1.1.1.-) (iso6)
   NAD + 3-methylbenzyl alcohol + rev efficiency 3MBZALDH_iso6_enzyme ⇌ H+ + NADH + 3-methylbenzaldehyde + fwd efficiency 3MBZALDH_iso6_enzyme  (cytoplasm)
   Genes: YPL088W
   KEGG R05347; MetaNetX MNXR94914

7. Putative aryl-alcohol dehydrogenase AAD3 (EC 1.1.1.-) (iso1)
   NAD + 4-methylbenzyl alcohol + rev efficiency 4MBZALDH_iso1_enzyme ⇌ H+ + NADH + 4-methylbenzaldehyde + fwd efficiency 4MBZALDH_iso1_enzyme  (cytoplasm)
   Genes: AAD3

8. Putative aryl-alcohol dehydrogenase AAD3 (EC 1.1.1.-) (iso2)
   NAD + 4-methylbenzyl alcohol + rev efficiency 4MBZALDH_iso2_enzyme ⇌ H+ + NADH + 4-methylbenzaldehyde + fwd efficiency 4MBZALDH_iso2_enzyme  (cytoplasm)
   Genes: AAD4

9. Putative aryl-alcohol dehydrogenase AAD3 (EC 1.1.1.-) (iso3)
   NAD + 4-methylbenzyl alcohol + rev efficiency 4MBZALDH_iso3_enzyme ⇌ H+ + NADH + 4-methylbenzaldehyde + fwd efficiency 4MBZALDH_iso3_enzyme  (cytoplasm)
   Genes: AAD10

10. Putative aryl-alcohol dehydrogenase AAD3 (EC 1.1.1.-) (iso4)
   NAD + 4-methylbenzyl alcohol + rev efficiency 4MBZALDH_iso4_enzyme ⇌ H+ + NADH + 4-methylbenzaldehyde + fwd efficiency 4MBZALDH_iso4_enzyme  (cytoplasm)
   Genes: AAD14

11. Putative aryl-alcohol dehydrogenase AAD3 (EC 1.1.1.-) (iso5)
   NAD + 4-methylbenzyl alcohol + rev efficiency 4MBZALDH_iso5_enzyme ⇌ H+ + NADH + 4-methylbenzaldehyde + fwd efficiency 4MBZALDH_iso5_enzyme  (cytoplasm)
   Genes: AAD15

12. Putative aryl-alcohol dehydrogenase AAD3 (EC 1.1.1.-) (iso6)
   NAD + 4-methylbenzyl alcohol + rev efficiency 4MBZALDH_iso6_enzyme ⇌ H+ + NADH + 4-methylbenzaldehyde + fwd efficiency 4MBZALDH_iso6_enzyme  (cytoplasm)
   Genes: YPL088W

13. Benzyl alcohol:NAD+ oxidoreductase (iso1), EC 1.1.1.-
   NAD + benzyl alcohol + rev efficiency BZALDH_iso1_enzyme ⇌ H+ + NADH + benzaldehyde + fwd efficiency BZALDH_iso1_enzyme  (cytoplasm)
   Genes: AAD3
   KEGG R01763; MetaNetX MNXR96362

14. Benzyl alcohol:NAD+ oxidoreductase (iso2), EC 1.1.1.-
   NAD + benzyl alcohol + rev efficiency BZALDH_iso2_enzyme ⇌ H+ + NADH + benzaldehyde + fwd efficiency BZALDH_iso2_enzyme  (cytoplasm)
   Genes: AAD4
   KEGG R01763; MetaNetX MNXR96362

15. Benzyl alcohol:NAD+ oxidoreductase (iso3), EC 1.1.1.-
   NAD + benzyl alcohol + rev efficiency BZALDH_iso3_enzyme ⇌ H+ + NADH + benzaldehyde + fwd efficiency BZALDH_iso3_enzyme  (cytoplasm)
   Genes: AAD10
   KEGG R01763; MetaNetX MNXR96362

16. Benzyl alcohol:NAD+ oxidoreductase (iso4), EC 1.1.1.-
   NAD + benzyl alcohol + rev efficiency BZALDH_iso4_enzyme ⇌ H+ + NADH + benzaldehyde + fwd efficiency BZALDH_iso4_enzyme  (cytoplasm)
   Genes: AAD14
   KEGG R01763; MetaNetX MNXR96362

17. Benzyl alcohol:NAD+ oxidoreductase (iso5), EC 1.1.1.-
   NAD + benzyl alcohol + rev efficiency BZALDH_iso5_enzyme ⇌ H+ + NADH + benzaldehyde + fwd efficiency BZALDH_iso5_enzyme  (cytoplasm)
   Genes: AAD15
   KEGG R01763; MetaNetX MNXR96362

18. Benzyl alcohol:NAD+ oxidoreductase (iso6), EC 1.1.1.-
   NAD + benzyl alcohol + rev efficiency BZALDH_iso6_enzyme ⇌ H+ + NADH + benzaldehyde + fwd efficiency BZALDH_iso6_enzyme  (cytoplasm)
   Genes: YPL088W
   KEGG R01763; MetaNetX MNXR96362

19. Putative aryl-alcohol dehydrogenase AAD3 (EC 1.1.1.-) (iso1)
   NAD + 3-chlorobenzyl alcohol + rev efficiency r_4175_iso1_enzyme ⇌ H+ + NADH + 3-chlorobenzaldehyde + fwd efficiency r_4175_iso1_enzyme  (cytoplasm)
   Genes: AAD3

20. Putative aryl-alcohol dehydrogenase AAD3 (EC 1.1.1.-) (iso2)
   NAD + 3-chlorobenzyl alcohol + rev efficiency r_4175_iso2_enzyme ⇌ H+ + NADH + 3-chlorobenzaldehyde + fwd efficiency r_4175_iso2_enzyme  (cytoplasm)
   Genes: AAD4

21. Putative aryl-alcohol dehydrogenase AAD3 (EC 1.1.1.-) (iso3)
   NAD + 3-chlorobenzyl alcohol + rev efficiency r_4175_iso3_enzyme ⇌ H+ + NADH + 3-chlorobenzaldehyde + fwd efficiency r_4175_iso3_enzyme  (cytoplasm)
   Genes: AAD10

22. Putative aryl-alcohol dehydrogenase AAD3 (EC 1.1.1.-) (iso4)
   NAD + 3-chlorobenzyl alcohol + rev efficiency r_4175_iso4_enzyme ⇌ H+ + NADH + 3-chlorobenzaldehyde + fwd efficiency r_4175_iso4_enzyme  (cytoplasm)
   Genes: AAD14

23. Putative aryl-alcohol dehydrogenase AAD3 (EC 1.1.1.-) (iso5)
   NAD + 3-chlorobenzyl alcohol + rev efficiency r_4175_iso5_enzyme ⇌ H+ + NADH + 3-chlorobenzaldehyde + fwd efficiency r_4175_iso5_enzyme  (cytoplasm)
   Genes: AAD15

24. Putative aryl-alcohol dehydrogenase AAD3 (EC 1.1.1.-) (iso6)
   NAD + 3-chlorobenzyl alcohol + rev efficiency r_4175_iso6_enzyme ⇌ H+ + NADH + 3-chlorobenzaldehyde + fwd efficiency r_4175_iso6_enzyme  (cytoplasm)
   Genes: YPL088W

25. Putative aryl-alcohol dehydrogenase AAD3 (EC 1.1.1.-) (iso1)
   NAD + 3-hydroxybenzyl alcohol + rev efficiency r_4176_iso1_enzyme ⇌ H+ + NADH + 3-hydroxybenzaldehyde + fwd efficiency r_4176_iso1_enzyme  (cytoplasm)
   Genes: AAD3

26. Putative aryl-alcohol dehydrogenase AAD3 (EC 1.1.1.-) (iso2)
   NAD + 3-hydroxybenzyl alcohol + rev efficiency r_4176_iso2_enzyme ⇌ H+ + NADH + 3-hydroxybenzaldehyde + fwd efficiency r_4176_iso2_enzyme  (cytoplasm)
   Genes: AAD4

27. Putative aryl-alcohol dehydrogenase AAD3 (EC 1.1.1.-) (iso3)
   NAD + 3-hydroxybenzyl alcohol + rev efficiency r_4176_iso3_enzyme ⇌ H+ + NADH + 3-hydroxybenzaldehyde + fwd efficiency r_4176_iso3_enzyme  (cytoplasm)
   Genes: AAD10

28. Putative aryl-alcohol dehydrogenase AAD3 (EC 1.1.1.-) (iso4)
   NAD + 3-hydroxybenzyl alcohol + rev efficiency r_4176_iso4_enzyme ⇌ H+ + NADH + 3-hydroxybenzaldehyde + fwd efficiency r_4176_iso4_enzyme  (cytoplasm)
   Genes: AAD14

29. Putative aryl-alcohol dehydrogenase AAD3 (EC 1.1.1.-) (iso5)
   NAD + 3-hydroxybenzyl alcohol + rev efficiency r_4176_iso5_enzyme ⇌ H+ + NADH + 3-hydroxybenzaldehyde + fwd efficiency r_4176_iso5_enzyme  (cytoplasm)
   Genes: AAD15

30. Putative aryl-alcohol dehydrogenase AAD3 (EC 1.1.1.-) (iso6)
   NAD + 3-hydroxybenzyl alcohol + rev efficiency r_4176_iso6_enzyme ⇌ H+ + NADH + 3-hydroxybenzaldehyde + fwd efficiency r_4176_iso6_enzyme  (cytoplasm)
   Genes: YPL088W

31. Putative aryl-alcohol dehydrogenase AAD3 (EC 1.1.1.-) (iso1)
   NAD + 4-isopropylbenzyl alcohol + rev efficiency r_4178_iso1_enzyme ⇌ H+ + NADH + p-cumic aldehyde + fwd efficiency r_4178_iso1_enzyme  (cytoplasm)
   Genes: AAD3

32. Putative aryl-alcohol dehydrogenase AAD3 (EC 1.1.1.-) (iso2)
   NAD + 4-isopropylbenzyl alcohol + rev efficiency r_4178_iso2_enzyme ⇌ H+ + NADH + p-cumic aldehyde + fwd efficiency r_4178_iso2_enzyme  (cytoplasm)
   Genes: AAD4

33. Putative aryl-alcohol dehydrogenase AAD3 (EC 1.1.1.-) (iso3)
   NAD + 4-isopropylbenzyl alcohol + rev efficiency r_4178_iso3_enzyme ⇌ H+ + NADH + p-cumic aldehyde + fwd efficiency r_4178_iso3_enzyme  (cytoplasm)
   Genes: AAD10

34. Putative aryl-alcohol dehydrogenase AAD3 (EC 1.1.1.-) (iso4)
   NAD + 4-isopropylbenzyl alcohol + rev efficiency r_4178_iso4_enzyme ⇌ H+ + NADH + p-cumic aldehyde + fwd efficiency r_4178_iso4_enzyme  (cytoplasm)
   Genes: AAD14

35. Putative aryl-alcohol dehydrogenase AAD3 (EC 1.1.1.-) (iso5)
   NAD + 4-isopropylbenzyl alcohol + rev efficiency r_4178_iso5_enzyme ⇌ H+ + NADH + p-cumic aldehyde + fwd efficiency r_4178_iso5_enzyme  (cytoplasm)
   Genes: AAD15

36. Putative aryl-alcohol dehydrogenase AAD3 (EC 1.1.1.-) (iso6)
   NAD + 4-isopropylbenzyl alcohol + rev efficiency r_4178_iso6_enzyme ⇌ H+ + NADH + p-cumic aldehyde + fwd efficiency r_4178_iso6_enzyme  (cytoplasm)
   Genes: YPL088W

Genes: AAD3, AAD4, AAD10, AAD14, AAD15, YPL088W

Subsystem: Methylglyoxal metabolism